dTDP-L-rhamnose biosynthesis in an organism or community that the file does not name
Subsystem of UTI89 (AuReMe/MeneVal), a genome-scale metabolic model of an organism or community that the file does not name. It holds 4 reactions and 10 genes.

reaction | equation | compartment | EC | gene rule | PMID
dTDP-4-dehydrorhamnose reductase, subunit of dTDP-L-rhamnose synthetase | dTDP-β-L-rhamnose + NADP+ <-> dTDP-4-dehydro-β-L-rhamnose + NADPH + H+ | cytosol | - | (UTI89_C4138) or (UTI89_C2311) or (UTI89_C0871) | -
putative transferase | dTTP + H+ + α-D-glucopyranose 1-phosphate -> diphosphate + dTDP-α-D-glucose | cytosol | - | (UTI89_C4345 and UTI89_C2310) or (UTI89_C4345) or (UTI89_C2310) or (UTI89_C2241) | -
RfbB, subunit of dTDP-glucose 4,6-dehydratase | dTDP-α-D-glucose -> H2O + dTDP-4-dehydro-6-deoxy-α-D-glucopyranose | cytosol | - | (UTI89_C4344) or (UTI89_C2312) | -
dTDP-4-dehydrorhamnose 3,5-epimerase (dTDP-4-keto-6-deoxyglucose 3,5-epimerase) (dTDP-L-rhamnose synthetase) | dTDP-4-dehydro-6-deoxy-α-D-glucopyranose -> dTDP-4-dehydro-β-L-rhamnose | cytosol | - | (UTI89_C2309) or (UTI89_C2317) | -

Genes: UTI89_C2309, UTI89_C2317, UTI89_C4138, UTI89_C2311, UTI89_C0871, UTI89_C4344, UTI89_C2312, UTI89_C4345, UTI89_C2310, UTI89_C2241